Path2Models BMID000000140454: Geraniol degradation
Organism: Bradyrhizobium japonicum (strain USDA 110)
6 reactions and 22 genes.
The model assigns no subsystems; reactions are grouped by the KEGG pathway of their KEGG reaction, so a group may be only a fragment of its pathway. Arrows are two-way because the pipeline did not curate directions.

1. 3-hydroxy-5-methylhex-4-enoyl-CoA:NAD+ oxidoreductase (MNXR17833_i), EC 1.1.1.35
   H(+) + NADH(2-) + 5-methyl-3-oxo-4-hexenoyl-CoA ⇌ 3-hydroxy-5-methylhex-4-enoyl-CoA + NAD(+)  (intracellular)
   Genes: blr1160 or blr2428
   KEGG R08094

2. 3-hydroxy-5-methylhex-4-enoyl-CoA hydro-lyase (MNXR17832_i), EC 4.2.1.-, 4.2.1.17
   H2O + (2E)-5-methylhexa-2,4-dienoyl-CoA ⇌ 3-hydroxy-5-methylhex-4-enoyl-CoA  (intracellular)
   Genes: bll3036 or blr1160 or blr2428 or blr3445 or blr3956 or blr7268
   KEGG R08093

3. Geranoyl-CoA:carbon-dioxide ligase (ADP-forming) (MNXR59486_i), EC 6.4.1.5
   2 H(+) + 3-(4-methylpent-3-en-1-yl)pent-2-enedioyl-CoA + ADP + phosphate ⇌ ATP + bicarbonate + Geranoyl-CoA  (intracellular)
   Genes: blr0986 or blr0987
   KEGG R03494

4. R08089 (MNXR60652_i), EC 1.3.99.-
   AH2 + Geranoyl-CoA ⇌ citronellyll-CoA + an oxidized electron acceptor  (intracellular)
   Genes: blr0982
   KEGG R08089

5. R08092 (MNXR60654_i), EC 1.3.99.-
   FADH2 + (2E)-5-methylhexa-2,4-dienoyl-CoA ⇌ 5-methylhex-4-enoyl-CoA + FAD  (intracellular)
   Genes: bll2657 or bll3299 or bll5737 or bll7801 or bll7817 or bll7818 or bll7899 or blr0139 or blr1158 or blr7245
   KEGG R08092

6. 3-hydroxy-3-(4-methylpent-3-en-1-yl)glutaryl-CoA acetate-lyase (7-methyl-3-oxooct-6-enoyl-CoA-forming) (MNXR56735_i), EC 4.1.3.26, 4.1.3.4
   4 H(+) + acetate + 7-methyl-3-oxooct-6-enoyl-CoA OK ⇌ 4 H(+) + 3-hydroxy-3-(4-methylpent-3-en-1-yl)glutaryl-CoA(5-)  (intracellular)
   Genes: bll6364 or blr0698 or blr4422
   KEGG R08090